One subsystem of AGORA2 Bacteroides sp 9 1 42FAA, a genome-scale metabolic model of Bacteroides sp 9 1 42FAA, version 2.01: 3 reactions and 5 genes.

1. acetoin dehydrogenase complex, EC 2.3.1.190
   (R)-Acetoin + CoA + NAD+ ⇌ Acetaldehyde + Acetyl-CoA + H+ + NADH  (cytosol)
   Genes: 457395.6.peg.4059 and 457395.6.peg.4061 and 457395.6.peg.4062

2. Butyrate kinase, reversible, EC 2.7.2.7
   ATP + Butyrate ⇌ ADP + Butanoyl phosphate  (cytosol)
   Genes: 457395.6.peg.3093

3. Phosphate butyryltransferase (EC 2.3.1.19)
   Butanoyl-CoA + phosphate ⇌ Butanoyl phosphate + CoA  (cytosol)
   Genes: 457395.6.peg.3092

Subsystem: Butanoate metabolism